Atrazine degradation in Helicobacter pylori (strain SouthAfrica7)
Subsystem of Path2Models BMID000000142827, a genome-scale metabolic model of Helicobacter pylori (strain SouthAfrica7). It holds 1 reaction and 2 genes.
The model assigns no subsystems; reactions are grouped by the KEGG pathway of their KEGG reaction, so a group may be only a fragment of its pathway. Arrows are two-way because the pipeline did not curate directions.

- 2 H(+) + urea + H2O <-> CO(2) + 2 NH4(+) in the intracellular. Urea amidohydrolase (EC 3.5.1.5), encoded by HPSA_00370 or HPSA_00375. KEGG R00131.